# Fatty acid metabolism - Lysobacter gummosus
KEGG pathway lgu01212
Organism: Lysobacter gummosus (Prokaryotes > Bacteria > other Gammaproteobacteria > Lysobacter)
Genes are placed on KEGG's reference pathway by orthology. The organism may not use every step.
Class: Pathway map

## Fatty acid biosynthesis, elongation (module M00083, complete in this genome)
1) Acetyl-[acyl-carrier protein] + Malonyl-[acyl-carrier protein] => Acetoacetyl-[acp]. Acetyl-[acyl-carrier protein] + Malonyl-[acyl-carrier protein] <=> Acetoacetyl-[acp] + CO2 + Acyl-carrier protein (R04355, EC 2.3.1.179, 2.3.1.41). Catalysed by 3-oxoacyl-[acyl-carrier-protein] synthase I: LG3211_5049; 3-oxoacyl-[acyl-carrier-protein] synthase II: fabF (LG3211_1739).
2) Acetoacetyl-[acp] => (3R)-3-Hydroxybutanoyl-[acyl-carrier protein]. (3R)-3-Hydroxybutanoyl-[acyl-carrier protein] + NADP+ <=> Acetoacetyl-[acp] + NADPH + H+ (R04533, EC 1.1.1.100). Catalysed by 3-oxoacyl-[acyl-carrier protein] reductase: LG3211_0726, fabG (LG3211_1737), LG3211_2237, LG3211_2655, LG3211_4471, LG3211_5054.
3) (3R)-3-Hydroxybutanoyl-[acyl-carrier protein] => But-2-enoyl-[acyl-carrier protein]. (3R)-3-Hydroxybutanoyl-[acyl-carrier protein] <=> But-2-enoyl-[acyl-carrier protein] + H2O (R04428, EC 4.2.1.59). Catalysed by 3-hydroxyacyl-[acyl-carrier-protein] dehydratase: fabZ (LG3211_3329), LG3211_5060.
4) But-2-enoyl-[acyl-carrier protein] => Butyryl-[acp]. Butyryl-[acp] + NAD+ <=> But-2-enoyl-[acyl-carrier protein] + NADH + H+ (R04429, EC 1.3.1.9). Catalysed by enoyl-[acyl-carrier protein] reductase / trans-2-enoyl-CoA reductase (NAD+): LG3211_4444.
5) Butyryl-[acp] + Malonyl-[acyl-carrier protein] => 3-Oxohexanoyl-[acp]. Butyryl-[acp] + Malonyl-[acyl-carrier protein] <=> 3-Oxohexanoyl-[acp] + CO2 + Acyl-carrier protein (R04952, EC 2.3.1.179, 2.3.1.41). Catalysed by 3-oxoacyl-[acyl-carrier-protein] synthase I: LG3211_5049; 3-oxoacyl-[acyl-carrier-protein] synthase II: fabF.
6) 3-Oxohexanoyl-[acp] => (3R)-3-Hydroxyhexanoyl-[acyl-carrier protein]. (3R)-3-Hydroxyhexanoyl-[acyl-carrier protein] + NADP+ <=> 3-Oxohexanoyl-[acp] + NADPH + H+ (R04953, EC 1.1.1.100). Catalysed by 3-oxoacyl-[acyl-carrier protein] reductase: LG3211_0726, fabG, LG3211_2237, LG3211_2655, LG3211_4471, LG3211_5054.
7) (3R)-3-Hydroxyhexanoyl-[acyl-carrier protein] => trans-Hex-2-enoyl-[acp]. (3R)-3-Hydroxyhexanoyl-[acyl-carrier protein] <=> trans-Hex-2-enoyl-[acp] + H2O (R04954, EC 4.2.1.59). Catalysed by 3-hydroxyacyl-[acyl-carrier-protein] dehydratase: fabZ, LG3211_5060.
8) trans-Hex-2-enoyl-[acp] => Hexanoyl-[acp]. Hexanoyl-[acp] + NAD+ <=> trans-Hex-2-enoyl-[acp] + NADH + H+ (R04955, EC 1.3.1.9). Catalysed by enoyl-[acyl-carrier protein] reductase / trans-2-enoyl-CoA reductase (NAD+): LG3211_4444.
9) Hexanoyl-[acp] + Malonyl-[acyl-carrier protein] => 3-Oxooctanoyl-[acp]. Hexanoyl-[acp] + Malonyl-[acyl-carrier protein] <=> 3-Oxooctanoyl-[acp] + CO2 + Acyl-carrier protein (R04957, EC 2.3.1.179, 2.3.1.41). Catalysed by 3-oxoacyl-[acyl-carrier-protein] synthase I: LG3211_5049; 3-oxoacyl-[acyl-carrier-protein] synthase II: fabF.
10) 3-Oxooctanoyl-[acp] => (3R)-3-Hydroxyoctanoyl-[acyl-carrier protein]. (3R)-3-Hydroxyoctanoyl-[acyl-carrier protein] + NADP+ <=> 3-Oxooctanoyl-[acp] + NADPH + H+ (R04536, EC 1.1.1.100). Catalysed by 3-oxoacyl-[acyl-carrier protein] reductase: LG3211_0726, fabG, LG3211_2237, LG3211_2655, LG3211_4471, LG3211_5054.
11) (3R)-3-Hydroxyoctanoyl-[acyl-carrier protein] => trans-Oct-2-enoyl-[acp]. (3R)-3-Hydroxyoctanoyl-[acyl-carrier protein] <=> trans-Oct-2-enoyl-[acp] + H2O (R04537, EC 4.2.1.59). Catalysed by 3-hydroxyacyl-[acyl-carrier-protein] dehydratase: fabZ, LG3211_5060.
12) trans-Oct-2-enoyl-[acp] => Octanoyl-[acp]. Octanoyl-[acp] + NAD+ <=> trans-Oct-2-enoyl-[acp] + NADH + H+ (R04958, EC 1.3.1.9). Catalysed by enoyl-[acyl-carrier protein] reductase / trans-2-enoyl-CoA reductase (NAD+): LG3211_4444.
13) Octanoyl-[acp] + Malonyl-[acyl-carrier protein] => 3-Oxodecanoyl-[acp]. Octanoyl-[acp] + Malonyl-[acyl-carrier protein] <=> 3-Oxodecanoyl-[acp] + CO2 + Acyl-carrier protein (R04960, EC 2.3.1.179, 2.3.1.41). Catalysed by 3-oxoacyl-[acyl-carrier-protein] synthase I: LG3211_5049; 3-oxoacyl-[acyl-carrier-protein] synthase II: fabF.
14) 3-Oxodecanoyl-[acp] => (3R)-3-Hydroxydecanoyl-[acyl-carrier protein]. (3R)-3-Hydroxydecanoyl-[acyl-carrier protein] + NADP+ <=> 3-Oxodecanoyl-[acp] + NADPH (R04534, EC 1.1.1.100). Catalysed by 3-oxoacyl-[acyl-carrier protein] reductase: LG3211_0726, fabG, LG3211_2237, LG3211_2655, LG3211_4471, LG3211_5054.
15) (3R)-3-Hydroxydecanoyl-[acyl-carrier protein] => trans-Dec-2-enoyl-[acp]. (3R)-3-Hydroxydecanoyl-[acyl-carrier protein] <=> trans-Dec-2-enoyl-[acp] + H2O (R04535, EC 4.2.1.59). Catalysed by 3-hydroxyacyl-[acyl-carrier-protein] dehydratase: fabZ, LG3211_5060.
16) trans-Dec-2-enoyl-[acp] => Decanoyl-[acp]. Decanoyl-[acp] + NAD+ <=> trans-Dec-2-enoyl-[acp] + NADH + H+ (R04961, EC 1.3.1.9). Catalysed by enoyl-[acyl-carrier protein] reductase / trans-2-enoyl-CoA reductase (NAD+): LG3211_4444.
17) Decanoyl-[acp] + Malonyl-[acyl-carrier protein] => 3-Oxododecanoyl-[acp]. Decanoyl-[acp] + Malonyl-[acyl-carrier protein] <=> 3-Oxododecanoyl-[acp] + CO2 + Acyl-carrier protein (R04963, EC 2.3.1.179, 2.3.1.41). Catalysed by 3-oxoacyl-[acyl-carrier-protein] synthase I: LG3211_5049; 3-oxoacyl-[acyl-carrier-protein] synthase II: fabF.
18) 3-Oxododecanoyl-[acp] => (3R)-3-Hydroxydodecanoyl-[acyl-carrier protein]. (3R)-3-Hydroxydodecanoyl-[acyl-carrier protein] + NADP+ <=> 3-Oxododecanoyl-[acp] + NADPH + H+ (R04964, EC 1.1.1.100). Catalysed by 3-oxoacyl-[acyl-carrier protein] reductase: LG3211_0726, fabG, LG3211_2237, LG3211_2655, LG3211_4471, LG3211_5054.
19) (3R)-3-Hydroxydodecanoyl-[acyl-carrier protein] => trans-Dodec-2-enoyl-[acp]. (3R)-3-Hydroxydodecanoyl-[acyl-carrier protein] <=> trans-Dodec-2-enoyl-[acp] + H2O (R04965, EC 4.2.1.59). Catalysed by 3-hydroxyacyl-[acyl-carrier-protein] dehydratase: fabZ, LG3211_5060.
20) trans-Dodec-2-enoyl-[acp] => Dodecanoyl-[acyl-carrier protein]. Dodecanoyl-[acyl-carrier protein] + NAD+ <=> trans-Dodec-2-enoyl-[acp] + NADH + H+ (R04724, EC 1.3.1.9). Catalysed by enoyl-[acyl-carrier protein] reductase / trans-2-enoyl-CoA reductase (NAD+): LG3211_4444.
21) Dodecanoyl-[acyl-carrier protein] + Malonyl-[acyl-carrier protein] => 3-Oxotetradecanoyl-[acp]. Dodecanoyl-[acyl-carrier protein] + Malonyl-[acyl-carrier protein] <=> 3-Oxotetradecanoyl-[acp] + CO2 + Acyl-carrier protein (R04726, EC 2.3.1.179, 2.3.1.41). Catalysed by 3-oxoacyl-[acyl-carrier-protein] synthase I: LG3211_5049; 3-oxoacyl-[acyl-carrier-protein] synthase II: fabF.
22) 3-Oxotetradecanoyl-[acp] => (3R)-3-Hydroxytetradecanoyl-[acyl-carrier protein]. (3R)-3-Hydroxytetradecanoyl-[acyl-carrier protein] + NADP+ <=> 3-Oxotetradecanoyl-[acp] + NADPH + H+ (R04566, EC 1.1.1.100). Catalysed by 3-oxoacyl-[acyl-carrier protein] reductase: LG3211_0726, fabG, LG3211_2237, LG3211_2655, LG3211_4471, LG3211_5054.
23) (3R)-3-Hydroxytetradecanoyl-[acyl-carrier protein] => trans-Tetradec-2-enoyl-[acp]. (3R)-3-Hydroxytetradecanoyl-[acyl-carrier protein] <=> trans-Tetradec-2-enoyl-[acp] + H2O (R04568, EC 4.2.1.59). Catalysed by 3-hydroxyacyl-[acyl-carrier-protein] dehydratase: fabZ, LG3211_5060.
24) trans-Tetradec-2-enoyl-[acp] => Tetradecanoyl-[acp]. Tetradecanoyl-[acp] + NAD+ <=> trans-Tetradec-2-enoyl-[acp] + NADH + H+ (R04966, EC 1.3.1.9). Catalysed by enoyl-[acyl-carrier protein] reductase / trans-2-enoyl-CoA reductase (NAD+): LG3211_4444.
25) Tetradecanoyl-[acp] + Malonyl-[acyl-carrier protein] => 3-Oxohexadecanoyl-[acp]. Tetradecanoyl-[acp] + Malonyl-[acyl-carrier protein] <=> 3-Oxohexadecanoyl-[acp] + CO2 + Acyl-carrier protein (R04968, EC 2.3.1.179, 2.3.1.41). Catalysed by 3-oxoacyl-[acyl-carrier-protein] synthase I: LG3211_5049; 3-oxoacyl-[acyl-carrier-protein] synthase II: fabF.
26) 3-Oxohexadecanoyl-[acp] => (3R)-3-Hydroxypalmitoyl-[acyl-carrier protein]. (3R)-3-Hydroxypalmitoyl-[acyl-carrier protein] + NADP+ <=> 3-Oxohexadecanoyl-[acp] + NADPH + H+ (R04543, EC 1.1.1.100). Catalysed by 3-oxoacyl-[acyl-carrier protein] reductase: LG3211_0726, fabG, LG3211_2237, LG3211_2655, LG3211_4471, LG3211_5054.
27) (3R)-3-Hydroxypalmitoyl-[acyl-carrier protein] => trans-Hexadec-2-enoyl-[acp]. (3R)-3-Hydroxypalmitoyl-[acyl-carrier protein] <=> trans-Hexadec-2-enoyl-[acp] + H2O (R04544, EC 4.2.1.59). Catalysed by 3-hydroxyacyl-[acyl-carrier-protein] dehydratase: fabZ, LG3211_5060.
28) trans-Hexadec-2-enoyl-[acp] => Hexadecanoyl-[acp]. Hexadecanoyl-[acp] + NAD+ <=> trans-Hexadec-2-enoyl-[acp] + NADH + H+ (R04969, EC 1.3.1.9). Catalysed by enoyl-[acyl-carrier protein] reductase / trans-2-enoyl-CoA reductase (NAD+): LG3211_4444.

## beta-Oxidation (module M00087, complete in this genome)
1) Palmitoyl-CoA => trans-Hexadec-2-enoyl-CoA. Palmitoyl-CoA + FAD <=> trans-Hexadec-2-enoyl-CoA + FADH2 (R01279, EC 1.3.8.7, 1.3.99.-). Catalysed by acyl-CoA dehydrogenase: LG3211_2404; acyl-CoA dehydrogenase: LG3211_1121.
2) trans-Hexadec-2-enoyl-CoA <=> (S)-3-Hydroxyhexadecanoyl-CoA. (S)-3-Hydroxyhexadecanoyl-CoA <=> trans-Hexadec-2-enoyl-CoA + H2O (R04738, EC 4.2.1.17). Catalysed by 3-hydroxyacyl-CoA dehydrogenase / enoyl-CoA hydratase / 3-hydroxybutyryl-CoA epimerase: LG3211_1745.
3) (S)-3-Hydroxyhexadecanoyl-CoA <=> 3-Oxopalmitoyl-CoA. (S)-3-Hydroxyhexadecanoyl-CoA + NAD+ <=> 3-Oxopalmitoyl-CoA + NADH + H+ (R04737, EC 1.1.1.35). Catalysed by 3-hydroxyacyl-CoA dehydrogenase / enoyl-CoA hydratase / 3-hydroxybutyryl-CoA epimerase: LG3211_1745; 3-hydroxyacyl-CoA dehydrogenase: LG3211_2899.
4) 3-Oxopalmitoyl-CoA <=> Tetradecanoyl-CoA + Acetyl-CoA. Tetradecanoyl-CoA + Acetyl-CoA <=> CoA + 3-Oxopalmitoyl-CoA (R03991, EC 2.3.1.16). Catalysed by acetyl-CoA acyltransferase: LG3211_2900.
5) Tetradecanoyl-CoA => trans-Tetradec-2-enoyl-CoA. Tetradecanoyl-CoA + FAD <=> trans-Tetradec-2-enoyl-CoA + FADH2 (R03990, EC 1.3.8.7, 1.3.99.-). Catalysed by acyl-CoA dehydrogenase: LG3211_2404; acyl-CoA dehydrogenase: LG3211_1121.
6) trans-Tetradec-2-enoyl-CoA <=> (S)-3-Hydroxytetradecanoyl-CoA. (S)-3-Hydroxytetradecanoyl-CoA <=> trans-Tetradec-2-enoyl-CoA + H2O (R04740, EC 4.2.1.17). Catalysed by 3-hydroxyacyl-CoA dehydrogenase / enoyl-CoA hydratase / 3-hydroxybutyryl-CoA epimerase: LG3211_1745.
7) (S)-3-Hydroxytetradecanoyl-CoA <=> 3-Oxotetradecanoyl-CoA. (S)-3-Hydroxytetradecanoyl-CoA + NAD+ <=> 3-Oxotetradecanoyl-CoA + NADH (R04739, EC 1.1.1.35). Catalysed by 3-hydroxyacyl-CoA dehydrogenase / enoyl-CoA hydratase / 3-hydroxybutyryl-CoA epimerase: LG3211_1745; 3-hydroxyacyl-CoA dehydrogenase: LG3211_2899.
8) 3-Oxotetradecanoyl-CoA <=> Lauroyl-CoA + Acetyl-CoA. Lauroyl-CoA + Acetyl-CoA <=> CoA + 3-Oxotetradecanoyl-CoA (R03858, EC 2.3.1.16). Catalysed by acetyl-CoA acyltransferase: LG3211_2900.
9) Lauroyl-CoA => 2-trans-Dodecenoyl-CoA. Lauroyl-CoA + FAD <=> 2-trans-Dodecenoyl-CoA + FADH2 (R03857, EC 1.3.8.7, 1.3.99.-). Catalysed by acyl-CoA dehydrogenase: LG3211_2404; acyl-CoA dehydrogenase: LG3211_1121.
10) 2-trans-Dodecenoyl-CoA <=> (S)-3-Hydroxydodecanoyl-CoA. (S)-3-Hydroxydodecanoyl-CoA <=> 2-trans-Dodecenoyl-CoA + H2O (R04170, EC 4.2.1.17). Catalysed by 3-hydroxyacyl-CoA dehydrogenase / enoyl-CoA hydratase / 3-hydroxybutyryl-CoA epimerase: LG3211_1745.
11) (S)-3-Hydroxydodecanoyl-CoA <=> 3-Oxododecanoyl-CoA. (S)-3-Hydroxydodecanoyl-CoA + NAD+ <=> 3-Oxododecanoyl-CoA + NADH + H+ (R04741, EC 1.1.1.35). Catalysed by 3-hydroxyacyl-CoA dehydrogenase / enoyl-CoA hydratase / 3-hydroxybutyryl-CoA epimerase: LG3211_1745; 3-hydroxyacyl-CoA dehydrogenase: LG3211_2899.
12) 3-Oxododecanoyl-CoA <=> Decanoyl-CoA + Acetyl-CoA. Decanoyl-CoA + Acetyl-CoA <=> CoA + 3-Oxododecanoyl-CoA (R04742, EC 2.3.1.16). Catalysed by acetyl-CoA acyltransferase: LG3211_2900.
13) Decanoyl-CoA => trans-Dec-2-enoyl-CoA. Decanoyl-CoA + FAD <=> trans-Dec-2-enoyl-CoA + FADH2 (R04754, EC 1.3.8.7, 1.3.99.-). Catalysed by acyl-CoA dehydrogenase: LG3211_2404; acyl-CoA dehydrogenase: LG3211_1121.
14) trans-Dec-2-enoyl-CoA <=> (S)-Hydroxydecanoyl-CoA. (S)-Hydroxydecanoyl-CoA <=> trans-Dec-2-enoyl-CoA + H2O (R04744, EC 4.2.1.17). Catalysed by 3-hydroxyacyl-CoA dehydrogenase / enoyl-CoA hydratase / 3-hydroxybutyryl-CoA epimerase: LG3211_1745.
15) (S)-Hydroxydecanoyl-CoA <=> 3-Oxodecanoyl-CoA. (S)-Hydroxydecanoyl-CoA + NAD+ <=> 3-Oxodecanoyl-CoA + NADH + H+ (R04743, EC 1.1.1.35). Catalysed by 3-hydroxyacyl-CoA dehydrogenase: LG3211_2899.
16) 3-Oxodecanoyl-CoA <=> Octanoyl-CoA + Acetyl-CoA. Octanoyl-CoA + Acetyl-CoA <=> CoA + 3-Oxodecanoyl-CoA (R03778, EC 2.3.1.16). Catalysed by acetyl-CoA acyltransferase: LG3211_2900.
17) Octanoyl-CoA => trans-Oct-2-enoyl-CoA. Octanoyl-CoA + FAD <=> trans-Oct-2-enoyl-CoA + FADH2 (R03777, EC 1.3.8.7, 1.3.99.-). Catalysed by acyl-CoA dehydrogenase: LG3211_2404; acyl-CoA dehydrogenase: LG3211_1121.
18) trans-Oct-2-enoyl-CoA <=> (S)-3-Hydroxyoctanoyl-CoA. (S)-3-Hydroxyoctanoyl-CoA <=> trans-Oct-2-enoyl-CoA + H2O (R04746, EC 4.2.1.17). Catalysed by 3-hydroxyacyl-CoA dehydrogenase / enoyl-CoA hydratase / 3-hydroxybutyryl-CoA epimerase: LG3211_1745.
19) (S)-3-Hydroxyoctanoyl-CoA <=> 3-Oxooctanoyl-CoA. (S)-3-Hydroxyoctanoyl-CoA + NAD+ <=> 3-Oxooctanoyl-CoA + NADH + H+ (R04745, EC 1.1.1.35). Catalysed by 3-hydroxyacyl-CoA dehydrogenase / enoyl-CoA hydratase / 3-hydroxybutyryl-CoA epimerase: LG3211_1745; 3-hydroxyacyl-CoA dehydrogenase: LG3211_2899.
20) 3-Oxooctanoyl-CoA <=> Hexanoyl-CoA + Acetyl-CoA. Hexanoyl-CoA + Acetyl-CoA <=> CoA + 3-Oxooctanoyl-CoA (R04747, EC 2.3.1.16). Catalysed by acetyl-CoA acyltransferase: LG3211_2900.
21) Hexanoyl-CoA => trans-Hex-2-enoyl-CoA. Hexanoyl-CoA + FAD <=> trans-Hex-2-enoyl-CoA + FADH2 (R04751, EC 1.3.8.7, 1.3.99.-). Catalysed by acyl-CoA dehydrogenase: LG3211_2404; acyl-CoA dehydrogenase: LG3211_1121.
22) trans-Hex-2-enoyl-CoA <=> (S)-Hydroxyhexanoyl-CoA. (S)-Hydroxyhexanoyl-CoA <=> trans-Hex-2-enoyl-CoA + H2O (R04749, EC 4.2.1.17). Catalysed by 3-hydroxyacyl-CoA dehydrogenase / enoyl-CoA hydratase / 3-hydroxybutyryl-CoA epimerase: LG3211_1745.
23) (S)-Hydroxyhexanoyl-CoA <=> 3-Oxohexanoyl-CoA. (S)-Hydroxyhexanoyl-CoA + NAD+ <=> 3-Oxohexanoyl-CoA + NADH + H+ (R04748, EC 1.1.1.35). Catalysed by 3-hydroxyacyl-CoA dehydrogenase / enoyl-CoA hydratase / 3-hydroxybutyryl-CoA epimerase: LG3211_1745; 3-hydroxyacyl-CoA dehydrogenase: LG3211_2899.
24) 3-Oxohexanoyl-CoA <=> Butanoyl-CoA + Acetyl-CoA. Acetyl-CoA + Butanoyl-CoA <=> CoA + 3-Oxohexanoyl-CoA (R01177, EC 2.3.1.16, 2.3.1.9). Catalysed by acetyl-CoA C-acetyltransferase: LG3211_0328, LG3211_2036; acetyl-CoA acyltransferase: LG3211_2900.
25) Butanoyl-CoA <=> Crotonoyl-CoA. Butanoyl-CoA + FAD <=> FADH2 + Crotonoyl-CoA (R01175, EC 1.3.8.7, 1.3.99.-). Catalysed by acyl-CoA dehydrogenase: LG3211_2404; acyl-CoA dehydrogenase: LG3211_1121.
26) Crotonoyl-CoA <=> (S)-3-Hydroxybutanoyl-CoA. (S)-3-Hydroxybutanoyl-CoA <=> Crotonoyl-CoA + H2O (R03026, EC 4.2.1.17). Catalysed by 3-hydroxyacyl-CoA dehydrogenase / enoyl-CoA hydratase / 3-hydroxybutyryl-CoA epimerase: LG3211_1745.
27) (S)-3-Hydroxybutanoyl-CoA <=> Acetoacetyl-CoA. (S)-3-Hydroxybutanoyl-CoA + NAD+ <=> Acetoacetyl-CoA + NADH + H+ (R01975, EC 1.1.1.35). Catalysed by 3-hydroxyacyl-CoA dehydrogenase / enoyl-CoA hydratase / 3-hydroxybutyryl-CoA epimerase: LG3211_1745; 3-hydroxyacyl-CoA dehydrogenase: LG3211_2899.
28) Acetoacetyl-CoA <=> Acetyl-CoA. 2 Acetyl-CoA <=> CoA + Acetoacetyl-CoA (R00238, EC 2.3.1.16, 2.3.1.9). Catalysed by acetyl-CoA C-acetyltransferase: LG3211_0328, LG3211_2036; acetyl-CoA acyltransferase: LG3211_2900.

## Fatty acid biosynthesis, initiation (module M00082, complete in this genome)
1) Acetyl-CoA => Malonyl-CoA. ATP + Acetyl-CoA + HCO3- <=> ADP + Orthophosphate + Malonyl-CoA (R00742, EC 6.4.1.2). Catalysed by acetyl-CoA carboxylase, biotin carboxylase subunit: accC (LG3211_0815); acetyl-CoA carboxylase carboxyl transferase subunit alpha: accA (LG3211_3337); acetyl-CoA carboxylase carboxyl transferase subunit beta: accD (LG3211_2189); acetyl-CoA carboxylase biotin carboxyl carrier protein: accB (LG3211_0817).
2) Malonyl-CoA => Malonyl-[acyl-carrier protein]. Malonyl-CoA + Acyl-carrier protein <=> CoA + Malonyl-[acyl-carrier protein] (R01626, EC 2.3.1.39). Catalysed by [acyl-carrier-protein] S-malonyltransferase: fabD (LG3211_1734).
3) From the substrate of step 1: Acetyl-CoA => Acetyl-[acyl-carrier protein]. Reaction R01624. No gene is listed for this step.
4) Acetyl-[acyl-carrier protein] + Malonyl-[acyl-carrier protein] => Acetoacetyl-[acp]. Reaction R04355 (LG3211_5049, fabF), as in step 1 of module M00083.
* Alternative to steps 3-4: Acetyl-CoA + Malonyl-[acyl-carrier protein] => Acetoacetyl-[acp]. Acetyl-CoA + Malonyl-[acyl-carrier protein] <=> Acetoacetyl-[acp] + CoA + CO2 (R10707, EC 2.3.1.180). Catalysed by 3-oxoacyl-[acyl-carrier-protein] synthase III: fabH (LG3211_1733), LG3211_3623.

## Further reactions
* Hexadecanoic acid => Palmitoyl-CoA. ATP + Hexadecanoic acid + CoA <=> AMP + Palmitoyl-CoA + Diphosphate (R01280, EC 6.2.1.3). Catalysed by long-chain-fatty-acid---CoA ligase: fadD (LG3211_2341).
* Hexadecanoyl-[acp] => 3-Oxostearoyl-[acp]. Hexadecanoyl-[acp] + Malonyl-[acyl-carrier protein] <=> 3-Oxostearoyl-[acp] + Acyl-carrier protein + CO2 (R07762, EC 2.3.1.179, 2.3.1.41). Catalysed by 3-oxoacyl-[acyl-carrier-protein] synthase I: LG3211_5049; 3-oxoacyl-[acyl-carrier-protein] synthase II: fabF.
* 3-Oxostearoyl-[acp] => (3R)-3-Hydroxyoctadecanoyl-[acyl-carrier protein]. 3-Oxostearoyl-[acp] + NADPH + H+ <=> (3R)-3-Hydroxyoctadecanoyl-[acyl-carrier protein] + NADP+ (R07763, EC 1.1.1.100). Catalysed by 3-oxoacyl-[acyl-carrier protein] reductase: LG3211_0726, fabG, LG3211_2237, LG3211_2655, LG3211_4471, LG3211_5054.
* (3R)-3-Hydroxyoctadecanoyl-[acyl-carrier protein] => (2E)-Octadecenoyl-[acp]. (3R)-3-Hydroxyoctadecanoyl-[acyl-carrier protein] <=> (2E)-Octadecenoyl-[acp] + H2O (R07764, EC 2.3.1.-, 4.2.1.-). Catalysed by 3-hydroxyacyl-[acyl-carrier-protein] dehydratase: fabZ, LG3211_5060.
* Links Stearoyl-CoA and Oleoyl-CoA. Stearoyl-CoA + 2 Ferrocytochrome b5 + Oxygen + 2 H+ <=> Oleoyl-CoA + 2 Ferricytochrome b5 + 2 H2O (R02222, EC 1.14.19.1). Catalysed by stearoyl-CoA desaturase (Delta-9 desaturase): LG3211_5143.
* Links Stearoyl-CoA and Oleoyl-CoA. Stearoyl-CoA + NADPH + H+ + Oxygen <=> Oleoyl-CoA + NADP+ + 2 H2O (R12048, EC 1.14.19.-). Catalysed by NADPH-dependent stearoyl-CoA 9-desaturase: LG3211_4349; stearoyl-CoA 9-desaturase NADPH oxidoreductase: LG3211_4350.

## Modules complete in this genome
* beta-Oxidation, acyl-CoA synthesis (M00086)
* Fatty acid biosynthesis, initiation (M00082)
* Fatty acid biosynthesis, elongation (M00083)
* beta-Oxidation (M00087)

## Related pathways
* Citrate cycle (TCA cycle)
